AGORA2 Escherichia coli KTE34: Pentose and glucuronate interconversions
Organism: Escherichia coli KTE34
29 reactions and 49 genes.

1. 2-dehydro-3-deoxy-D-pentonate aldolase
   2-Dehydro-3-deoxy-L-pentonate <=> glycolaldehyde + Pyruvate  (cytosol)
   Genes: WP_001198722.1

2. 2-Dehydro-3-deoxy-D-fuconate glycolaldehyde
   2-Dehydro-3-deoxy-D-fuconate <=> (R)-lactaldehyde + Pyruvate  (cytosol)
   Genes: WP_001198722.1

3. lacaldehyde reductase (R-propane-1,2-diol forming), EC 1.1.1.77
   proton + (R)-lactaldehyde + Nicotinamide adenine dinucleotide - reduced <=> (R)-propane-1,2-diol + Nicotinamide adenine dinucleotide  (cytosol)
   Genes: WEY_RS06475 or WP_000013588.1

4. arabinose-5-phosphate isomerase, EC 5.3.1.13
   D-ribulose 5-phosphate(2-) <=> D-Arabinose 5-phosphate  (cytosol)
   Genes: (WEY_RS05425 or WEY_RS04200) or WEY_RS06260

5. D-arabitol dehydrogenase, EC 1.1.1.11
   D-Arabitol + Nicotinamide adenine dinucleotide <=> proton + Nicotinamide adenine dinucleotide - reduced + D-xylulose  (cytosol)
   Genes: (WEY_RS11875 or WP_001005232.1) or (WEY_RS11875 or WP_001005232.1)

6. xylose isomerase, EC 5.3.1.5
   aldehydo-D-xylose <=> D-xylulose  (cytosol)
   Genes: (WEY_RS02260 or WP_005761013.1 or WP_001149591.1) or (WEY_RS22690 or WP_000789986.1)

7. altronate hydrolase, EC 4.2.1.7
   D-Altronate => 2-Dehydro-3-deoxy-D-gluconate + Water  (cytosol)
   Genes: WEY_RS04700

8. 2-dehydro-3-deoxygluconokinase, EC 2.7.1.178, 2.7.1.45
   2-Dehydro-3-deoxy-D-gluconate + ATP => 2-Dehydro-3-deoxy-D-gluconate 6-phosphate + ADP + proton  (cytosol)
   Genes: WEY_RS02470

9. 2-deoxy-D-gluconate 3-dehydrogenase
   2-Dehydro-3-deoxy-D-gluconate + Nicotinamide adenine dinucleotide <=> 2,5-Diketo-3-deoxy-D-gluconate + proton + Nicotinamide adenine dinucleotide - reduced  (cytosol)
   Genes: WEY_RS06265 or WP_000603502.1

10. L-arabinose isomerase, EC 5.3.1.4
   L-arabinose <=> L-Ribulose  (cytosol)
   Genes: (WP_000151748.1 or WEY_RS20370) or (WEY_RS14670 or WP_001170664.1 or WEY_RS12065)

11. ATP:D-glucuronate 1-phosphotransferase
   ATP + D-glucuronate <=> 1-Phospho-alpha-D-glucuronate + ADP  (cytosol)
   Genes: WEY_RS11855

12. 2-deoxy-D-gluconate 3-dehydrogenase
   2-Deoxy-D-gluconate + Nicotinamide adenine dinucleotide <=> 3-Dehydro-2-deoxy-D-gluconate + proton + Nicotinamide adenine dinucleotide - reduced  (cytosol)
   Genes: WEY_RS06265

13. D ribose aldose ketose isomerase
   D-ribose <=> D-ribulose  (cytosol)
   Genes: WEY_RS16415

14. ribitol dehydrogenase, EC 1.1.1.56
   Nicotinamide adenine dinucleotide + D-ribitol <=> proton + Nicotinamide adenine dinucleotide - reduced + D-ribulose  (cytosol)
   Genes: WEY_RS11860 or WEY_RS11860

15. L-Galactono-1,4-lactone:oxygen 3-oxidoreductase
   L-Galactono-1,4-lactone + O2 <=> L-ascorbate + Hydrogen peroxide + proton  (cytosol)
   Genes: WP_000853959.1

16. ATP:D-galacturonate 1-phosphotransferase
   ATP + D-Galacturonate <=> ADP + D-Galacturonate 1-phosphate  (cytosol)
   Genes: WP_001295424.1

17. glucuronate isomerase (D-glucuronate), EC 5.3.1.12
   D-glucuronate <=> D-Fructuronate  (cytosol)
   Genes: WEY_RS04695 or WP_000187442.1

18. Mannonate oxidoreductase, EC 1.1.1.57
   D-Mannonate + Nicotinamide adenine dinucleotide <=> D-Fructuronate + proton + Nicotinamide adenine dinucleotide - reduced  (cytosol)
   Genes: (WEY_RS15195 or WP_000527809.1 or WEY_RS21020) or WP_016230800.1

19. glucuronate isomerase (D-galacturonate), EC 5.3.1.12
   D-Galacturonate <=> D-Tagaturonate  (cytosol)
   Genes: WEY_RS04695 or WP_000187442.1

20. tagaturonate reductase, EC 1.1.1.58
   D-Altronate + Nicotinamide adenine dinucleotide <=> proton + Nicotinamide adenine dinucleotide - reduced + D-Tagaturonate  (cytosol)
   Genes: WP_000854633.1 or WEY_RS15305

21. 3-keto-L-gulonate 6-phosphate decarboxylase, EC 4.1.1.85
   3-keto-L-gulonate-6-phosphate + proton => Carbon dioxide + L-Xylulose 5-phosphate  (cytosol)
   Genes: WEY_RS21710

22. L-ribulose-5-phosphate 3-epimerase, EC 5.1.3.22, 5.-.-.-
   L-Ribulose 5-phosphate <=> L-Xylulose 5-phosphate  (cytosol)
   Genes: 1169352.3.234_37.peg or 1169352.3.4254_38.peg

23. D-mannonate hydrolyase, EC 4.2.1.8
   D-Mannonate => 2-Dehydro-3-deoxy-D-gluconate + Water  (cytosol)
   Genes: WEY_RS21025 or WP_000438582.1

24. ATP:D-ribulose-5-phosphate 1-phosphotransferase, EC 2.7.1.19
   ATP + D-ribulose 5-phosphate(2-) <=> ADP + proton + D-Ribulose 1,5-bisphosphate  (cytosol)
   Genes: WP_001274680.1 or WEY_RS20725

25. L-ribulose-phosphate 4-epimerase, EC 5.1.3.4
   L-Ribulose 5-phosphate <=> D-xylulose 5-phosphate(2-)  (cytosol)
   Genes: WEY_RS20375 or WP_000888666.1

26. UDP-glucose 4,6-hydro-lyase (UDP-4-dehydro-6-deoxy-D-glucose-forming)
   UDPglucose <=> Water + UDP-4-dehydro-6-deoxy-D-glucose  (cytosol)
   Genes: WP_000438582.1 or WEY_RS21025

27. UDPglucoseNAD+ oxidoreductase, EC 1.1.1.22
   Water + 2 Nicotinamide adenine dinucleotide + UDPglucose <=> 3 proton + 2 Nicotinamide adenine dinucleotide - reduced + UDP-D-glucuronate  (cytosol)
   Genes: WEY_RS12175 or WP_016231190.1 or WEY_RS05390 or WP_000704849.1

28. 3-Dehydro-L-gulonate:NAD+ 2-oxidoreductase, EC 1.1.1.130
   3-dehydro-L-gulonate + Nicotinamide adenine dinucleotide phosphate <=> (4R,5S)-4,5,6-trihydroxy-2,3-dioxohexanoate + proton + Nicotinamide adenine dinucleotide phosphate - reduced  (cytosol)
   Genes: WEY_RS02210 or WEY_RS02210

29. 2,3 dioxo-L-gulonate reductase, EC 1.1.1.-
   (4R,5S)-4,5,6-trihydroxy-2,3-dioxohexanoate + proton + Nicotinamide adenine dinucleotide - reduced => 3-dehydro-L-gulonate + Nicotinamide adenine dinucleotide  (cytosol)
   Genes: WEY_RS02210 or WEY_RS02210

Genes: WP_001198722.1, WEY_RS02210, WEY_RS05425, WEY_RS04200, WEY_RS06260, WEY_RS11875, WP_001005232.1, WEY_RS04700, WP_000151748.1, WEY_RS20370, WEY_RS14670, WP_001170664.1, WEY_RS12065, WEY_RS02470, WEY_RS06265, WP_000603502.1, WEY_RS11855, WEY_RS16415, WP_000853959.1, WP_001295424.1, WEY_RS04695, WP_000187442.1, WEY_RS21710, WEY_RS06475, WP_000013588.1, WEY_RS15195, WP_000527809.1, WEY_RS21020, WP_016230800.1, WEY_RS21025, WP_000438582.1, WP_001274680.1, WEY_RS20725, 1169352.3.234_37.peg, 1169352.3.4254_38.peg, WEY_RS20375, WP_000888666.1, WEY_RS11860, WP_000854633.1, WEY_RS15305, WEY_RS12175, WP_016231190.1, WEY_RS05390, WP_000704849.1, WEY_RS02260, WP_005761013.1, WP_001149591.1, WEY_RS22690, WP_000789986.1